thiazole component of thiamine diphosphate biosynthesis I in an organism or community that the file does not name
Subsystem of TRUNC_070 (petemeng/metagenomics-best-practices), a genome-scale metabolic model of an organism or community that the file does not name. It holds 3 reactions and 3 genes.

1. 1-Deoxy-D-xylulose-5-phosphate pyruvate-lyase (carboxylating) (rxn03909_c0), EC 2.2.1.7
   Pyruvate + H+ + Glyceraldehyde3-phosphate => CO2 + 1-deoxy-D-xylulose5-phosphate  (cytosol)
   Genes: TRUNC_070__k141_40894_17

2. RXN-9787 (rxn25837_c0), EC 2.8.1.7
   L-Cysteine + a [ThiI sulfur-carrier protein]-L-cysteine => L-Alanine + a ThiI persulfide  (cytosol)
   Genes: TRUNC_070__k141_21507_137 or TRUNC_070__k141_50134_76

3. RXN-9788 (rxn25838_c0), EC 2.8.1.7
   2 Reducedferredoxin + a ThiI persulfide + Adenylated-ThiS-Proteins => AMP + 2 Oxidizedferredoxin + a [ThiI sulfur-carrier protein]-L-cysteine + C-terminal Gly-NH-CH(2)-C(O)SH residue  (cytosol)
   Genes: TRUNC_070__k141_21507_137 or TRUNC_070__k141_50134_76

Genes: TRUNC_070__k141_40894_17, TRUNC_070__k141_21507_137, TRUNC_070__k141_50134_76